Lactobacillus fabifermentans DSM 21115 (Tjmoutinho/Lactobacillus): D-Glutamine and D-glutamate metabolism
Organism: Lactiplantibacillus fabifermentans DSM 21115
3 reactions and 4 genes.
The model file names no subsystems; reactions are grouped by the subsystem or pathway that their identifiers have in BiGG, VMH, KEGG or MetaCyc, so a group may be only a fragment of its pathway.

1. glutamate racemase, EC 5.1.1.3
   L-Glutamate ⇌ D-Glutamate  (cytosol)
   Genes: (1578_._21_._peg_._1620 or 1578_._21_._peg_._2706) or 1578_._21_._peg_._1494

2. UDP-N-acetylmuramoyl-L-alanine:D-glutamate ligase(ADP-forming), EC 6.3.2.9
   ATP + D-Glutamate + UDP-N-acetylmuramoyl-L-alanine → ADP + Phosphate + H+ + UDP-N-acetylmuramoyl-L-alanyl-D-glutamate  (cytosol)
   Genes: 1578_._21_._peg_._1504

3. UDP-N-acetylmuramate:L-alanine ligase (ADP-forming), EC 6.3.2.8
   ATP + L-Alanine + UDP-MurNAc → ADP + Phosphate + H+ + UDP-N-acetylmuramoyl-L-alanine  (cytosol)